Reactions with no subsystem in an organism or community that the file does not name
Subsystem of 163 (SBRG/bigg_models), a genome-scale metabolic model of an organism or community that the file does not name. It holds 12 reactions and 9 genes.

- 0.180021 L-Phenylalanine [cytosol] + 0.008253 magnesium [cytosol] + 0.001787 Nicotinamide adenine dinucleotide [cytosol] + 0.000168 Coenzyme A [cytosol] + 0.000674 Cu2+ [cytosol] + 0.000223 Menaquinol 8 [cytosol] + 5.5e-05 Undecaprenyl diphosphate [cytosol] + 0.149336 L-Methionine [cytosol] + 0.000223 Heme O [cytosol] + 0.246506 L-Threonine [cytosol] + 0.004439 Phosphatidylglycerol (dihexadec-9-enoyl, n-C16:1) [cytosol] + 0.255712 L-Glutamate [cytosol] + 0.209684 L-Serine [cytosol] + 0.154187 Glycogen [cytosol] + 0.129799 CTP [cytosol] + 0.000335 Nicotinamide adenine dinucleotide phosphate - reduced [cytosol] + 0.002944 cardiolipin (tetrahexadecanoyl, n-C16:0) [periplasm] + 0.03327 Putrescine [cytosol] + 0.000658 Mn2+ [cytosol] + 0.000223 10-Formyltetrahydrofolate [cytosol] + 54.12 ATP [cytosol] + 0.007428 Fe3+ [cytosol] + 7e-06 molybdopterin cytosine dinucleotide [cytosol] + 0.000116 bis-molybdopterin guanine dinucleotide [cytosol] + 0.006744 Spermidine [cytosol] + 0.024805 dTTP [cytosol] + 0.000223 5,6,7,8-Tetrahydrofolate [cytosol] + 0.055234 L-Tryptophan [cytosol] + 0.000223 Pyridoxal 5'-phosphate [cytosol] + 4.5e-05 Nicotinamide adenine dinucleotide - reduced [cytosol] + 0.000223 5-Methyltetrahydrofolate [cytosol] + 0.024805 dATP [cytosol] + 0.008151 core oligosaccharide lipid A [extracellular] + 0.004952 Calcium [cytosol] + 0.004952 Chloride [cytosol] + 2.5e-05 [2Fe-2S] iron-sulfur cluster [cytosol] + 9.8e-05 Succinyl-CoA [cytosol] + 0.209121 GTP [cytosol] + 0.000248 [4Fe-4S] iron-sulfur cluster [cytosol] + 0.001961 Phosphatidylglycerol (dioctadec-11-enoyl, n-C18:1) [periplasm] + 0.024732 phosphatidylethanolamine (dihexadec-9enoyl, n-C16:1) [periplasm] + 0.000279 Acetyl-CoA [cytosol] + 0.004126 Sulfate [cytosol] + 0.012379 Ammonium [cytosol] + 0.234232 L-Asparagine [cytosol] + 0.255712 L-Glutamine [cytosol] + 0.003805 Phosphatidylglycerol (dihexadec-9-enoyl, n-C16:1) [periplasm] + 0.092056 L-Histidine [cytosol] + 0.000223 Thiamine diphosphate [cytosol] + 0.000307 nickel [cytosol] + 0.000673 three disacharide linked murein units (tetrapeptide crosslinked tetrapeptide (A2pm->D-ala) & tetrapeptide corsslinked tetrapeptide (A2pm->D-ala)) (middle of chain) [periplasm] + 0.00229 cardiolipin (tetrahexadec-9-enoyl, n-C16:1) [periplasm] + 0.000223 Protoheme [cytosol] + 0.437778 L-Leucine [cytosol] + 0.28742 L-Arginine [cytosol] + 7e-06 Molybdate [cytosol] + 0.000223 Reduced glutathione [cytosol] + 7e-06 molybdopterin guanine dinucleotide [cytosol] + 0.000223 Flavin adenine dinucleotide oxidized [cytosol] + 0.595297 Glycine [cytosol] + 48.7529 H2O [cytosol] + 0.000223 Ubiquinol-8 [cytosol] + 0.000223 Riboflavin [cytosol] + 0.140101 UTP [cytosol] + 0.000223 5,10-Methylenetetrahydrofolate [cytosol] + 0.000223 2-Demethylmenaquinol 8 [cytosol] + 0.009618 phosphatidylethanolamine (dihexadec-9enoyl, n-C16:1) [cytosol] + 0.012747 phosphatidylethanolamine (dioctadec-11-enoyl, n-C18:1) [periplasm] + 0.012366 phosphatidylethanolamine (dihexadecanoyl, n-C16:0) [cytosol] + 0.133993 L-Tyrosine [cytosol] + 0.234232 L-Aspartate [cytosol] + 0.000605 two disacharide linked murein units, tripeptide crosslinked tetrapeptide (A2pm->D-ala) (middle of chain) [periplasm] + 0.282306 L-Isoleucine [cytosol] + 2e-06 Biotin [cytosol] + 0.000223 Enterochelin [cytosol] + 0.001345 two linked disacharide tripeptide murein units (uncrosslinked, middle of chain) [periplasm] + 0.031798 phosphatidylethanolamine (dihexadecanoyl, n-C16:0) [periplasm] + 0.005381 two linked disacharide tetrapeptide murein units (uncrosslinked, middle of chain) [periplasm] + 2.4e-05 Co2+ [cytosol] + 0.000223 Adenosylcobalamin [cytosol] + 0.000223 S-Adenosyl-L-methionine [cytosol] + 0.000223 chorismate [cytosol] + 0.18569 potassium [cytosol] + 0.002288 Phosphatidylglycerol (dioctadec-11-enoyl, n-C18:1) [cytosol] + 0.499149 L-Alanine [cytosol] + 0.005707 Phosphatidylglycerol (dihexadecanoyl, n-C16:0) [cytosol] + 3.1e-05 Malonyl-CoA [cytosol] + 0.411184 L-Valine [cytosol] + 0.214798 L-Proline [cytosol] + 0.088988 L-Cysteine [cytosol] + 0.000223 Siroheme [cytosol] + 0.000112 Nicotinamide adenine dinucleotide phosphate [cytosol] + 0.006388 Fe2+ [cytosol] + 0.025612 dCTP [cytosol] + 0.025612 dGTP [cytosol] + 0.333448 L-Lysine [cytosol] + 0.005448 two disacharide linked murein units, tetrapeptide corsslinked tetrapeptide (A2pm->D-ala) (middle of chain) [periplasm] + 0.00118 cardiolipin (tetraoctadec-11-enoyl, n-C18:1) [periplasm] + 0.000324 Zinc [cytosol] + 3e-06 lipoate (protein bound) [cytosol] + 0.004892 Phosphatidylglycerol (dihexadecanoyl, n-C16:0) [periplasm] + 0.004957 phosphatidylethanolamine (dioctadec-11-enoyl, n-C18:1) [cytosol] => 0.749831 Diphosphate [cytosol] + 53.95 H+ [cytosol] + 53.9459 Phosphate [cytosol] + 53.95 ADP [cytosol]. Ec_biomass_iJO1366_WT_53p95M, no gene assigned.
- 0.185265 L-Phenylalanine [cytosol] + 0.008675 magnesium [cytosol] + 0.001831 Nicotinamide adenine dinucleotide [cytosol] + 0.000576 Coenzyme A [cytosol] + 0.000709 Cu2+ [cytosol] + 5.5e-05 Undecaprenyl diphosphate [cytosol] + 0.153686 L-Methionine [cytosol] + 0.253687 L-Threonine [cytosol] + 0.26316 L-Glutamate [cytosol] + 0.215792 L-Serine [cytosol] + 0.133508 CTP [cytosol] + 0.000691 Mn2+ [cytosol] + 0.000223 10-Formyltetrahydrofolate [cytosol] + 54.1248 ATP [cytosol] + 0.007808 Fe3+ [cytosol] + 0.000122 bis-molybdopterin guanine dinucleotide [cytosol] + 0.000223 5,6,7,8-Tetrahydrofolate [cytosol] + 0.056843 L-Tryptophan [cytosol] + 0.000223 Pyridoxal 5'-phosphate [cytosol] + 0.026166 dTTP [cytosol] + 0.026166 dATP [cytosol] + 0.005205 Calcium [cytosol] + 0.005205 Chloride [cytosol] + 2.6e-05 [2Fe-2S] iron-sulfur cluster [cytosol] + 0.000223 Flavin adenine dinucleotide oxidized [cytosol] + 0.215096 GTP [cytosol] + 0.00026 [4Fe-4S] iron-sulfur cluster [cytosol] + 0.02106 phosphatidylethanolamine (dihexadec-9enoyl, n-C16:1) [periplasm] + 0.004338 Sulfate [cytosol] + 0.013013 Ammonium [cytosol] + 0.241055 L-Asparagine [cytosol] + 0.26316 L-Glutamine [cytosol] + 0.094738 L-Histidine [cytosol] + 0.000223 Thiamine diphosphate [cytosol] + 0.013894 two disacharide linked murein units, pentapeptide crosslinked tetrapeptide (A2pm->D-ala) (middle of chain) [periplasm] + 0.000323 nickel [cytosol] + 0.000447 Nicotinamide adenine dinucleotide phosphate [cytosol] + 0.000223 Protoheme [cytosol] + 0.000223 2-Octaprenyl-6-hydroxyphenol [cytosol] + 0.295792 L-Arginine [cytosol] + 7e-06 Molybdate [cytosol] + 0.019456 KDO(2)-lipid IV(A) [extracellular] + 0.612638 Glycine [cytosol] + 48.6015 H2O [cytosol] + 0.000223 Riboflavin [cytosol] + 0.144104 UTP [cytosol] + 0.000223 5,10-Methylenetetrahydrofolate [cytosol] + 0.054154 phosphatidylethanolamine (dihexadec-9enoyl, n-C16:1) [cytosol] + 0.017868 phosphatidylethanolamine (dihexadecanoyl, n-C16:0) [cytosol] + 0.137896 L-Tyrosine [cytosol] + 0.241055 L-Aspartate [cytosol] + 0.290529 L-Isoleucine [cytosol] + 2e-06 Biotin [cytosol] + 0.045946 phosphatidylethanolamine (dihexadecanoyl, n-C16:0) [periplasm] + 0.450531 L-Leucine [cytosol] + 2.5e-05 Co2+ [cytosol] + 0.000223 S-Adenosyl-L-methionine [cytosol] + 0.195193 potassium [cytosol] + 0.513689 L-Alanine [cytosol] + 0.423162 L-Valine [cytosol] + 0.221055 L-Proline [cytosol] + 0.09158 L-Cysteine [cytosol] + 0.000223 Siroheme [cytosol] + 0.006715 Fe2+ [cytosol] + 0.027017 dCTP [cytosol] + 0.027017 dGTP [cytosol] + 0.343161 L-Lysine [cytosol] + 0.000341 Zinc [cytosol] => 53.9457 Phosphate [cytosol] + 0.773903 Diphosphate [cytosol] + 53.95 H+ [cytosol] + 53.95 ADP [cytosol]. Ec_biomass_iJO1366_core_53p95M, no gene assigned.
- H2O + 2,3-dehydroadipyl-CoA => (3S)-3-Hydroxyadipyl-CoA in the cytosol. 2,3-dehydroadipyl-CoA hydratase (EC 4.2.1.17), encoded by SFV_3654 or SFV_2409.
- D-Sorbitol 6-phosphate + Nicotinamide adenine dinucleotide phosphate => Nicotinamide adenine dinucleotide phosphate - reduced + Sorbose 1-phosphate + H+ in the cytosol. L-sorbosone dehydrogenase, encoded by SFV_4093.
- UDPglucose + glucosyl-galactosyl-glucosyl-inner core oligosaccharide lipid A => H+ + UDP + glucosyl-glucosyl-galactosyl-glucosyl-inner core oligosaccharide lipid A in the cytosol. Glucosyltransferase III (LPS core synthesis), encoded by SFV_3904.
- 2-Octaprenyl-6-methoxy-1,4-benzoquinone + S-Adenosyl-L-methionine => S-Adenosyl-L-homocysteine + 2-Octaprenyl-3-methyl-6-methoxy-1,4-benzoquinone + H+ in the cytosol. URFGTT (EC 2.1.1.163, 2.1.1.201), encoded by SFV_3665.
- H2O + Raffinose => Melibiose + D-Fructose in the cytosol. Raffinose hydrolyzing enzyme (EC 3.2.1.26), encoded by SFV_2422.
- L-Malate + Flavin adenine dinucleotide oxidized => Flavin adenine dinucleotide reduced + Oxaloacetate in the cytosol. (S)-Malate:(acceptor) oxidoreductase (EC 1.1.5.4), encoded by mqo.
- S-Adenosyl-L-methionine + 2-Demethylmenaquinone 8 => Menaquinone 8 + S-Adenosyl-L-homocysteine + H+ in the cytosol. S-adenosylmethione:2-demethylmenaquinone methyltransferase, encoded by SFV_3665.
- Phenylpyruvate + O2 => 2-Hydroxyphenylacetate + CO2 in the cytosol. Phenylpyruvate:oxygen oxidoreductase (hydroxylating,decarboxylating) (EC 1.13.11.27), encoded by SFV_4284.
- H2O + Sucrose 6-phosphate => D-Fructose + D-Glucose 6-phosphate in the cytosol. FFSDr, encoded by SFV_2422.
- L-Malate [extracellular] + Sodium [extracellular] => Sodium [periplasm] + L-Malate [periplasm]. Na+/malate symporter, encoded by SFV_0753.